PlantCoreMetabolism v1.3.0 (cropsinsilico/tissue-specific-FBA-models): UDP-D-glucuronatebiosynthesis(fromless thanigreater thanmyoless than/igreater than-inositol)
Organism: an organism or community that the file does not name
3 reactions and 12 genes.

1. MYO-INOSITOL-OXYGENASE-RXN:Myo-inositol oxygenase (MYO_INOSITOL_OXYGENASE_RXN_c), EC 1.13.99.1
   MYO-INOSITOL + OXYGEN-MOLECULE -> GLUCURONATE + H+ + H2O  (cytoplasm)
   Genes: Glyma.05G224500 or Glyma.08G101300 or Glyma.07G126100 or Glyma.08G199300 or Glyma.07G013900 or Glyma.01G005100 or Glyma.07G126600

2. GLUCURONOKINASE-RXN:Glucuronokinase (GLUCURONOKINASE_RXN_c), EC 2.7.1.43
   0.65 ATP + GLUCURONATE + 0.35 aATP -> 0.5 aADP + 0.5 ADP + 0.85 H+ + CPD-510  (cytoplasm)
   Genes: Glyma.19G002700 or Glyma.05G002500

3. 2.7.7.44-RXN:Glucuronate-1-phosphate uridylyltransferase (2.7.7.44_RXN_c)
   0.5 aUTP + CPD-510 + 0.5 UTP + 0.85 H+ <-> UDP-GLUCURONATE + 0.65 PPi + 0.35 aPPI  (cytoplasm)
   Genes: Glyma.06G242400 or Glyma.04G245100 or Glyma.06G118100

Genes: Glyma.05G224500, Glyma.08G101300, Glyma.07G126100, Glyma.08G199300, Glyma.07G013900, Glyma.01G005100, Glyma.07G126600, Glyma.19G002700, Glyma.05G002500, Glyma.06G242400, Glyma.04G245100, Glyma.06G118100